A KEGG organism pathway
Organism: Jannaschia sp. CCS1 (Prokaryotes > Bacteria > Alphaproteobacteria > Jannaschia) (part 6 of 9)
Derived from the reference map by orthology, which does not show that the pathway is active here.

## Further reactions
- Oxaloacetate <=> L-Aspartate. L-Aspartate + 2-Oxoglutarate <=> Oxaloacetate + L-Glutamate (R00355, EC 2.6.1.1). Catalysed by aspartate aminotransferase: Jann_2654; aspartate aminotransferase: Jann_0028.
- Glycine <=> 5-Aminolevulinate. Succinyl-CoA + Glycine <=> 5-Aminolevulinate + CoA + CO2 (R00830, EC 2.3.1.37). Catalysed by 5-aminolevulinate synthase: hemA (Jann_0149), Jann_1933.
- Sirohydrochlorin <=> Siroheme. Siroheme + 2 H+ <=> Fe2+ + Sirohydrochlorin (R02864, EC 4.99.1.4). Catalysed by uroporphyrin-III C-methyltransferase / precorrin-2 dehydrogenase / sirohydrochlorin ferrochelatase: Jann_1775, Jann_3047.
- N-Acetyl-L-citrulline <=> L-Citrulline. N-Acetyl-L-citrulline + H2O <=> Acetate + L-Citrulline (R09107, EC 3.5.1.16). Catalysed by acetylornithine deacetylase: Jann_0881, Jann_3291.
- Anthraniloyl-CoA <=> 2-Methylquinolin-4-ol. Anthraniloyl-CoA + 2 Malonyl-CoA <=> 2-Methylquinolin-4-ol + 3 CO2 + 3 CoA (R12049, EC 2.3.1.-). Catalysed by acyl carrier protein: Jann_1627, Jann_2147.
- Indoleglycerol phosphate <=> Indole. Indoleglycerol phosphate <=> Indole + D-Glyceraldehyde 3-phosphate (R02340, EC 4.2.1.20). Catalysed by tryptophan synthase alpha chain: Jann_3584; tryptophan synthase beta chain: Jann_3589.
- Acetyl phosphate <=> Acetyl-CoA. Acetyl-CoA + Orthophosphate <=> CoA + Acetyl phosphate (R00230, EC 2.3.1.8). Catalysed by phosphate acetyltransferase: Jann_2847.
- Acetate <=> Acetyl-CoA. ATP + Acetate + CoA <=> AMP + Diphosphate + Acetyl-CoA (R00235, EC 6.2.1.1). Catalysed by acetyl-CoA synthetase: Jann_3285, Jann_3703.
- 5,10-Methylenetetrahydrofolate <=> 5-Methyltetrahydrofolate. 5-Methyltetrahydrofolate + NAD+ <=> 5,10-Methylenetetrahydrofolate + NADH + H+ (R07168, EC 1.5.1.54). Catalysed by methylenetetrahydrofolate reductase (NADH): Jann_1026, Jann_1978.
- 2-Dehydro-3-deoxy-D-gluconate <=> 2-Dehydro-3-deoxy-6-phospho-D-gluconate. ATP + 2-Dehydro-3-deoxy-D-gluconate <=> ADP + 2-Dehydro-3-deoxy-6-phospho-D-gluconate (R01541, EC 2.7.1.45). Catalysed by 2-dehydro-3-deoxygluconokinase: Jann_2574.
- Thiamin monophosphate <=> Thiamine. Thiamin monophosphate + H2O <=> Thiamine + Orthophosphate (R02135, EC 3.1.3.100). Catalysed by ribosome biogenesis GTPase / thiamine phosphate phosphatase: Jann_3872.
- Thiamine <=> Thiamin diphosphate. ATP + Thiamine <=> AMP + Thiamin diphosphate (R00619, EC 2.7.6.2). Catalysed by thiamine pyrophosphokinase: Jann_3176.
- L-Tryptophan <=> Tryptamine. L-Tryptophan <=> Tryptamine + CO2 (R00685, EC 4.1.1.105, 4.1.1.28). Catalysed by aromatic-L-amino-acid/L-tryptophan decarboxylase: Jann_3501.
- 2-trans,6-trans-Farnesal <=> Farnesoic acid. 2-trans,6-trans-Farnesal + NAD+ + H2O <=> Farnesoic acid + NADH + H+ (R08146, EC 1.2.1.3). Catalysed by aldehyde dehydrogenase (NAD+): Jann_0776, Jann_0786, Jann_4025.
- (S)-Malate <=> Glyoxylate. (S)-Malate + CoA <=> Acetyl-CoA + H2O + Glyoxylate (R00472, EC 2.3.3.9). Catalysed by malate synthase: Jann_1845.
- Naphthalene <=> cis-1,2-Dihydronaphthalene-1,2-diol. Naphthalene + Oxygen + NADH + H+ <=> cis-1,2-Dihydronaphthalene-1,2-diol + NAD+ (R02968, EC 1.14.12.12). Catalysed by naphthalene 1,2-dioxygenase ferredoxin component: Jann_3956.
- 5-Hydroxyisourate <=> 5-Hydroxy-2-oxo-4-ureido-2,5-dihydro-1H-imidazole-5-carboxylate. 5-Hydroxyisourate + H2O <=> 5-Hydroxy-2-oxo-4-ureido-2,5-dihydro-1H-imidazole-5-carboxylate (R06601, EC 3.5.2.17). Catalysed by 5-hydroxyisourate hydrolase: Jann_2609.
- (S)-Allantoin <=> Allantoate. (S)-Allantoin + H2O <=> Allantoate (R02425, EC 3.5.2.5). Catalysed by allantoinase: Jann_2608, Jann_4116.
- Nicotinate <=> 6-Hydroxynicotinate. Nicotinate + H2O + 2 Ferricytochrome <=> 6-Hydroxynicotinate + 2 Ferrocytochrome + 2 H+ (R09473, EC 1.17.2.1). Catalysed by nicotinate dehydrogenase subunit A: Jann_0874.
- Maleic acid <=> Fumarate (R01087, EC 5.2.1.1). Catalysed by maleate isomerase: Jann_1830, Jann_3773.
- Starch <=> Maltodextrin. Starch + n H2O <=> (n+1) Maltodextrin (R11261, EC 3.2.1.68). Catalysed by isoamylase: Jann_3116.
- L-Threonine <=> 2-Oxobutanoate. L-Threonine <=> 2-Oxobutanoate + Ammonia (R00996, EC 4.3.1.19). Catalysed by threonine dehydratase: Jann_0069, Jann_1660, Jann_2603, Jann_2738, Jann_3189.
- L-Tyrosine <=> Tyramine. L-Tyrosine <=> Tyramine + CO2 (R00736, EC 4.1.1.28). Catalysed by aromatic-L-amino-acid/L-tryptophan decarboxylase: Jann_3501.
- Ammonia <=> L-Glutamine. ATP + L-Glutamate + Ammonia <=> ADP + Orthophosphate + L-Glutamine (R00253, EC 6.3.1.2). Catalysed by glutamine synthetase: Jann_1125, Jann_1127, Jann_1446, Jann_1515, Jann_2918.
- (2R)-3-Sulfolactate <=> 3-Sulfopyruvate. (2R)-3-Sulfolactate + NAD+ <=> 3-Sulfopyruvate + NADH + H+ (R07136, EC 1.1.1.37). Catalysed by malate dehydrogenase: Jann_0818.
- 3-Sulfopyruvate <=> Sulfoacetaldehyde. 3-Sulfopyruvate <=> Sulfoacetaldehyde + CO2 (R05774, EC 4.1.1.79). Catalysed by sulfopyruvate decarboxylase subunit alpha: Jann_1401; sulfopyruvate decarboxylase subunit beta: Jann_1402.
- Sedoheptulose 7-phosphate <=> D-glycero-beta-D-manno-Heptose 7-phosphate (R05645, EC 5.3.1.28). Catalysed by D-sedoheptulose 7-phosphate isomerase: Jann_4242.
- D-glycero-beta-D-manno-Heptose 1,7-bisphosphate <=> D-glycero-beta-D-manno-Heptose 1-phosphate. D-glycero-beta-D-manno-Heptose 1,7-bisphosphate + H2O <=> D-glycero-beta-D-manno-Heptose 1-phosphate + Orthophosphate (R05647, EC 3.1.3.82). Catalysed by D-glycero-D-manno-heptose 1,7-bisphosphate phosphatase: Jann_4248.
- 3-Oxopropanoate <=> Acetyl-CoA. 3-Oxopropanoate + CoA + NAD+ <=> Acetyl-CoA + CO2 + NADH + H+ (R00705, EC 1.2.1.18, 1.2.1.27). Catalysed by malonate-semialdehyde dehydrogenase (acetylating) / methylmalonate-semialdehyde dehydrogenase: Jann_1913.
- 3-Oxopropanoate <=> Acetyl-CoA. 3-Oxopropanoate + CoA + NADP+ <=> Acetyl-CoA + CO2 + NADPH + H+ (R00706, EC 1.2.1.18). Catalysed by malonate-semialdehyde dehydrogenase (acetylating) / methylmalonate-semialdehyde dehydrogenase: Jann_1913.
- O-Phospho-L-homoserine <=> L-Threonine. O-Phospho-L-homoserine + H2O <=> L-Threonine + Orthophosphate (R01466, EC 4.2.3.1). Catalysed by threonine synthase: Jann_3149.
- Reduced FMN <=> FMN. Reduced FMN + NAD+ <=> FMN + NADH + H+ (R05705, EC 1.5.1.39). Catalysed by FMN reductase [NAD(P)H]: Jann_3965.
- 2-Hydroxy-5-carboxymethylmuconate semialdehyde <=> 5-Carboxymethyl-2-hydroxymuconate. 2-Hydroxy-5-carboxymethylmuconate semialdehyde + NAD+ + H2O <=> 5-Carboxymethyl-2-hydroxymuconate + NADH + H+ (R04418, EC 1.2.1.60). Catalysed by 5-carboxymethyl-2-hydroxymuconic-semialdehyde dehydrogenase: Jann_3503.
- 5-Carboxymethyl-2-hydroxymuconate <=> 5-Carboxy-2-oxohept-3-enedioate (R04379, EC 5.3.3.10). Catalysed by 5-carboxymethyl-2-hydroxymuconate isomerase: Jann_3504.
- Trimethylamine <=> 2-(Methylthio)ethanesulfonate. Trimethylamine + Coenzyme M <=> 2-(Methylthio)ethanesulfonate + Dimethylamine (R09124, EC 2.1.1.250). Catalysed by trimethylamine---corrinoid protein Co-methyltransferase: Jann_1480, Jann_1601, Jann_2223, Jann_3128.
- Acetoacetate <=> (R)-3-Hydroxybutanoate. (R)-3-Hydroxybutanoate + NAD+ <=> Acetoacetate + NADH + H+ (R01361, EC 1.1.1.30). Catalysed by 3-hydroxybutyrate dehydrogenase: Jann_2311, Jann_3283, Jann_4110.
- Uracil <=> (Z)-3-Ureidoacrylate peracid. Uracil + Reduced FMN + Oxygen <=> (Z)-3-Ureidoacrylate peracid + FMN (R09936, EC 1.14.99.46). Catalysed by flavin reductase: Jann_2341.
- 3-Aminopropanal <=> beta-Alanine. 3-Aminopropanal + NAD+ + H2O <=> beta-Alanine + NADH + H+ (R00904, EC 1.2.1.3). Catalysed by aldehyde dehydrogenase (NAD+): Jann_0776, Jann_0786, Jann_4025.
- S,S-Dimethyl-beta-propiothetin <=> Dimethyl sulfide + Acrylic acid (R02574, EC 4.4.1.3). Catalysed by dimethylpropiothetin dethiomethylase: Jann_1779.
- gamma-Carotene <=> 1'-Hydroxy-gamma-carotene. gamma-Carotene + H2O <=> 1'-Hydroxy-gamma-carotene (R07516, EC 4.2.1.131). Catalysed by carotenoid 1,2-hydratase: crtC.
- 1'-Hydroxy-1',2'-dihydro-beta,psi-caroten-4'-one <=> Thiothece-474. 1'-Hydroxy-1',2'-dihydro-beta,psi-caroten-4'-one + S-Adenosyl-L-methionine <=> Thiothece-474 + S-Adenosyl-L-homocysteine (R12753, EC 2.1.1.210). Catalysed by demethylspheroidene O-methyltransferase: crtF.
- 1D-myo-Inositol 3-phosphate <=> myo-Inositol. 1D-myo-Inositol 3-phosphate + H2O <=> myo-Inositol + Orthophosphate (R01187, EC 3.1.3.25). Catalysed by myo-inositol-1(or 4)-monophosphatase: Jann_0402, Jann_1028, Jann_1366.
- N4-Acetylaminobutanal <=> 4-Acetamidobutanoate. N4-Acetylaminobutanal + NAD+ + H2O <=> 4-Acetamidobutanoate + NADH + H+ (R05050, EC 1.2.1.3). Catalysed by aldehyde dehydrogenase (NAD+): Jann_0776, Jann_0786, Jann_4025.
- 5-Hydroxy-L-tryptophan <=> Serotonin. 5-Hydroxy-L-tryptophan <=> Serotonin + CO2 (R02701, EC 4.1.1.28). Catalysed by aromatic-L-amino-acid/L-tryptophan decarboxylase: Jann_3501.
- 3,4-Dihydroxy-L-phenylalanine <=> Dopamine. 3,4-Dihydroxy-L-phenylalanine <=> Dopamine + CO2 (R02080, EC 4.1.1.28). Catalysed by aromatic-L-amino-acid/L-tryptophan decarboxylase: Jann_3501.
- L-Arginine <=> Guanidinoacetate. L-Arginine + Glycine <=> L-Ornithine + Guanidinoacetate (R00565, EC 2.1.4.1). Catalysed by glycine amidinotransferase: Jann_0016.
- Sulfate <=> Adenylyl sulfate. ATP + Sulfate <=> Diphosphate + Adenylyl sulfate (R00529, EC 2.7.7.4). Catalysed by sulfate adenylyltransferase: Jann_3340.
- 3'-Phosphoadenylyl sulfate <=> Sulfite. Thioredoxin + 3'-Phosphoadenylyl sulfate <=> Thioredoxin disulfide + Sulfite + Adenosine 3',5'-bisphosphate (R02021, EC 1.8.4.8). Catalysed by phosphoadenosine phosphosulfate reductase: Jann_1772.
- Sulfite <=> Hydrogen sulfide. Hydrogen sulfide + 3 NADP+ + 3 H2O <=> Sulfite + 3 NADPH + 3 H+ (R00858, EC 1.8.1.2). Catalysed by sulfite reductase (NADPH) hemoprotein beta-component: Jann_1773.
- UDP-alpha-D-galactose <=> UDP-glucose. UDP-glucose <=> UDP-alpha-D-galactose (R00291, EC 5.1.3.2). Catalysed by UDP-glucose 4-epimerase: Jann_4113.
- 2-Oxo-2,3-dihydrofuran-5-acetate <=> 3-Oxoadipate. 2-Oxo-2,3-dihydrofuran-5-acetate + H2O <=> 3-Oxoadipate (R02991, EC 3.1.1.24). Catalysed by 3-oxoadipate enol-lactonase: Jann_1663, Jann_2938.
- sn-Glycerol 3-phosphate <=> 1-Acyl-sn-glycerol 3-phosphate. sn-Glycerol 3-phosphate + Acyl-CoA <=> 1-Acyl-sn-glycerol 3-phosphate + CoA (R00851, EC 2.3.1.15). Catalysed by glycerol-3-phosphate O-acyltransferase: Jann_0795.
- 1-Acyl-sn-glycerol 3-phosphate <=> Phosphatidate. Phosphatidate + CoA <=> 1-Acyl-sn-glycerol 3-phosphate + Acyl-CoA (R02241, EC 2.3.1.51). Catalysed by 1-acyl-sn-glycerol-3-phosphate acyltransferase: Jann_0476.
- 2,5-Dioxopentanoate <=> 2-Oxoglutarate. 2,5-Dioxopentanoate + NADP+ + H2O <=> 2-Oxoglutarate + NADPH + H+ (R00264, EC 1.2.1.3). Catalysed by aldehyde dehydrogenase (NAD+): Jann_0776, Jann_0786, Jann_4025.
- (S)-1-Pyrroline-5-carboxylate <=> L-Proline. L-Proline + NAD+ <=> (S)-1-Pyrroline-5-carboxylate + NADH + H+ (R01248, EC 1.5.1.2). Catalysed by pyrroline-5-carboxylate reductase: Jann_3328.
- 4-Amino-5-hydroxymethyl-2-methylpyrimidine diphosphate + 4-Methyl-5-(2-phosphooxyethyl)thiazole <=> Thiamin monophosphate. 4-Amino-5-hydroxymethyl-2-methylpyrimidine diphosphate + 4-Methyl-5-(2-phosphooxyethyl)thiazole <=> Diphosphate + Thiamin monophosphate (R03223, EC 2.5.1.3). Catalysed by thiamine-phosphate pyrophosphorylase: Jann_2434.
- Prephenate <=> 3-(4-Hydroxyphenyl)pyruvate. Prephenate + NAD+ <=> 3-(4-Hydroxyphenyl)pyruvate + CO2 + NADH + H+ (R01728, EC 1.3.1.12). Catalysed by cyclohexadieny/prephenate dehydrogenase: Jann_1035.
- L-Arogenate <=> L-Tyrosine. L-Arogenate + NAD+ <=> L-Tyrosine + CO2 + NADH + H+ (R00732, EC 1.3.1.43). Catalysed by cyclohexadieny/prephenate dehydrogenase: Jann_1035.
- Phosphatidate <=> CDP-diacylglycerol. CTP + Phosphatidate <=> Diphosphate + CDP-diacylglycerol (R01799, EC 2.7.7.41). Catalysed by phosphatidate cytidylyltransferase: Jann_2456.
- L-Arogenate <=> L-Phenylalanine. L-Arogenate <=> L-Phenylalanine + H2O + CO2 (R00691, EC 4.2.1.51). Catalysed by prephenate dehydratase: Jann_3865.
- 6-Dehydro-D-glucose <=> D-Glucose. D-Glucose + NADP+ <=> 6-Dehydro-D-glucose + NADPH + H+ (R12997, EC 1.1.1.432). Catalysed by 6-dehydroglucose reductase: Jann_1942.
- L-Ornithine <=> Putrescine. L-Ornithine <=> Putrescine + CO2 (R00670, EC 4.1.1.17). Catalysed by ornithine decarboxylase: Jann_0801.
- D-Arginine <=> 5-Guanidino-2-oxopentanoate. D-Arginine + Acceptor + H2O <=> 5-Guanidino-2-oxopentanoate + Ammonia + Reduced acceptor (R11018, EC 1.4.99.6). Catalysed by D-arginine dehydrogenase: Jann_0926.
- Hexadecanoic acid <=> Palmitoyl-CoA. ATP + Hexadecanoic acid + CoA <=> AMP + Palmitoyl-CoA + Diphosphate (R01280, EC 6.2.1.3). Catalysed by long-chain-fatty-acid---CoA ligase: Jann_1256, Jann_4012.
- Ubiquinone + NADH + H+ => Ubiquinol + NAD+. Ubiquinone + NADH + H+ + 4 H+ <=> Ubiquinol + NAD+ + 4 H+ (R11945, EC 7.1.1.2). Catalysed by NADH-quinone oxidoreductase subunit A: Jann_1154; NADH-quinone oxidoreductase subunit B: Jann_1170; NADH-quinone oxidoreductase subunit C: Jann_1171; NADH-quinone oxidoreductase subunit D: Jann_1173; NADH-quinone oxidoreductase subunit E: Jann_1176; NADH-quinone oxidoreductase subunit F: Jann_1179; NADH-quinone oxidoreductase subunit G: Jann_1183; NADH-quinone oxidoreductase subunit H: Jann_1185; NADH-quinone oxidoreductase subunit I: Jann_1187; NADH-quinone oxidoreductase subunit J: Jann_1190; NADH-quinone oxidoreductase subunit K: Jann_1193; NADH-quinone oxidoreductase subunit L: Jann_1194; NADH-quinone oxidoreductase subunit M: Jann_1195; NADH-quinone oxidoreductase subunit N: Jann_1196.
- D-Ribose 5-phosphate <=> 5-Phospho-alpha-D-ribose 1-diphosphate. ATP + D-Ribose 5-phosphate <=> AMP + 5-Phospho-alpha-D-ribose 1-diphosphate (R01049, EC 2.7.6.1). Catalysed by ribose-phosphate pyrophosphokinase: Jann_1053.
- Salicylate <=> 2,5-Dihydroxybenzoate. Salicylate + NADH + Oxygen + H+ <=> 2,5-Dihydroxybenzoate + NAD+ + H2O (R07709, EC 1.14.13.172). Catalysed by naphthalene 1,2-dioxygenase ferredoxin component: Jann_3956.
- Salicylate <=> 2,5-Dihydroxybenzoate. Salicylate + NADPH + Oxygen + H+ <=> 2,5-Dihydroxybenzoate + NADP+ + H2O (R07710, EC 1.14.13.172). Catalysed by naphthalene 1,2-dioxygenase ferredoxin component: Jann_3956.
- 2-Oxoadipate <=> Glutaryl-CoA. 2-Oxoadipate + CoA + NAD+ <=> Glutaryl-CoA + CO2 + NADH + H+ (R01933, EC 1.2.1.-). Catalysed by dihydrolipoyl dehydrogenase: Jann_0837, Jann_1720; 2-oxoglutarate dehydrogenase E2 component (dihydrolipoamide succinyltransferase): Jann_0832.
- Malonyl-[acyl-carrier protein] + Hexadecanoyl-[acp] <=> 3-Oxostearoyl-[acp]. Hexadecanoyl-[acp] + Malonyl-[acyl-carrier protein] <=> 3-Oxostearoyl-[acp] + Acyl-carrier protein + CO2 (R07762, EC 2.3.1.179, 2.3.1.41). Catalysed by 3-oxoacyl-[acyl-carrier-protein] synthase I: Jann_1656; 3-oxoacyl-[acyl-carrier-protein] synthase II: Jann_1629.
- 3-Oxostearoyl-[acp] <=> (3R)-3-Hydroxyoctadecanoyl-[acyl-carrier protein]. 3-Oxostearoyl-[acp] + NADPH + H+ <=> (3R)-3-Hydroxyoctadecanoyl-[acyl-carrier protein] + NADP+ (R07763, EC 1.1.1.100). Catalysed by 3-oxoacyl-[acyl-carrier protein] reductase: Jann_0774, Jann_1207, Jann_1345, Jann_1626, Jann_2277, Jann_3776.
- (3R)-3-Hydroxyoctadecanoyl-[acyl-carrier protein] <=> (2E)-Octadecenoyl-[acp]. (3R)-3-Hydroxyoctadecanoyl-[acyl-carrier protein] <=> (2E)-Octadecenoyl-[acp] + H2O (R07764, EC 2.3.1.-, 4.2.1.-). Catalysed by 3-hydroxyacyl-[acyl-carrier-protein] dehydratase: Jann_2451.
- (2E)-Octadecenoyl-[acp] <=> Octadecanoyl-[acyl-carrier protein]. (2E)-Octadecenoyl-[acp] + NADH + H+ <=> Octadecanoyl-[acyl-carrier protein] + NAD+ (R07765, EC 1.3.1.9). Catalysed by enoyl-[acyl-carrier protein] reductase I: Jann_1657, Jann_2476.
- Retinol <=> Retinal. Retinol + NAD+ <=> Retinal + NADH + H+ (R02124, EC 1.1.1.1). Catalysed by S-(hydroxymethyl)glutathione dehydrogenase / alcohol dehydrogenase: Jann_0044; alcohol dehydrogenase, propanol-preferring: Jann_3964.
- CoA <=> Acyl-carrier protein. CoA + Apo-[acyl-carrier protein] <=> Adenosine 3',5'-bisphosphate + Acyl-carrier protein (R01625, EC 2.7.8.7). Catalysed by holo-[acyl-carrier protein] synthase: Jann_0520.
- Pantetheine 4'-phosphate <=> Dephospho-CoA. Dephospho-CoA + H2O <=> Pantetheine 4'-phosphate + AMP (R03036, EC 3.6.1.9). Catalysed by nucleoside triphosphate diphosphatase: Jann_2344.
- Acetoacetyl-CoA <=> Acetoacetate. Succinyl-CoA + Acetoacetate <=> Succinate + Acetoacetyl-CoA (R00410, EC 2.8.3.5). Catalysed by 3-oxoacid CoA-transferase subunit A: Jann_1009; 3-oxoacid CoA-transferase subunit B: Jann_1005.
- Acetoacetyl-CoA <=> (S)-3-Hydroxybutanoyl-CoA. (S)-3-Hydroxybutanoyl-CoA + NADP+ <=> Acetoacetyl-CoA + NADPH + H+ (R01976, EC 1.1.1.157). Catalysed by 3-hydroxybutyryl-CoA dehydrogenase: Jann_0543.
- (S)-3-Hydroxybutanoyl-CoA <=> (R)-3-Hydroxybutanoyl-CoA (R03276, EC 5.1.2.3). Catalysed by 3-hydroxyacyl-CoA dehydrogenase / enoyl-CoA hydratase / 3-hydroxybutyryl-CoA epimerase: Jann_2977.
- (R)-3-Hydroxybutanoyl-CoA <=> Poly-beta-hydroxybutyrate. n (R)-3-Hydroxybutanoyl-CoA <=> Poly-beta-hydroxybutyrate + n CoA (R04254, EC 2.3.1.304). Catalysed by poly[(R)-3-hydroxyalkanoate] polymerase subunit PhaC: Jann_1117.
- Poly-beta-hydroxybutyrate <=> (R)-3-((R)-3-Hydroxybutanoyloxy)butanoate. Poly-beta-hydroxybutyrate + H2O <=> Poly[(R)-3-hydroxybutanoate]x + (R)-3-((R)-3-Hydroxybutanoyloxy)butanoate (R05118, EC 3.1.1.75). Catalysed by poly(3-hydroxybutyrate) depolymerase: Jann_1116.
- Episterol <=> 5,7,24(28)-Ergostatrienol. Episterol + 2 Ferrocytochrome b5 + Oxygen + 2 H+ <=> 5,7,24(28)-Ergostatrienol + 2 Ferricytochrome b5 + 2 H2O (R07505). Catalysed by Delta7-sterol 5-desaturase: Jann_3403.
- 3-Oxopropanoate <=> beta-Alanine. L-Alanine + 3-Oxopropanoate <=> Pyruvate + beta-Alanine (R00907, EC 2.6.1.18). Catalysed by beta-alanine--pyruvate transaminase: Jann_2709, Jann_2848.
- 3-Oxopropanoate <=> beta-Alanine. beta-Alanine + 2-Oxoglutarate <=> 3-Oxopropanoate + L-Glutamate (R00908, EC 2.6.1.19). Catalysed by 4-aminobutyrate aminotransferase / (S)-3-amino-2-methylpropionate transaminase / 5-aminovalerate transaminase: Jann_3070.
- Propanoyl-CoA <=> Propanoyl phosphate. Propanoyl-CoA + Orthophosphate <=> Propanoyl phosphate + CoA (R00921, EC 2.3.1.8). Catalysed by phosphate acetyltransferase: Jann_2847.
- Methylmalonate <=> (R)-Methylmalonyl-CoA. Methylmalonate + CoA + ATP <=> (R)-Methylmalonyl-CoA + AMP + Diphosphate (R03383, EC 6.2.1.-). Catalysed by malonyl-CoA/methylmalonyl-CoA synthetase: Jann_3119.
- Glyoxylate + L-Aspartate <=> Oxaloacetate + Glycine. Glycine + Oxaloacetate <=> Glyoxylate + L-Aspartate (R00373, EC 2.6.1.35). Catalysed by glycine---oxaloacetate transaminase: Jann_2602.
- L-Glutamate <=> L-Glutamine. L-Glutamine + H2O <=> L-Glutamate + Ammonia (R00256, EC 3.5.1.2, 6.3.5.5). Catalysed by carbamoyl-phosphate synthase large subunit: Jann_1063; carbamoyl-phosphate synthase small subunit: Jann_1246; phosphoribosylformylglycinamidine synthase subunit PurQ / glutaminase: Jann_2543.
- L-Glutamate <=> D-Glutamate (R00260, EC 5.1.1.3). Catalysed by glutamate racemase: Jann_2338.
- 2-Oxoglutarate <=> L-Glutamate. 2 L-Glutamate + NADP+ <=> L-Glutamine + 2-Oxoglutarate + NADPH + H+ (R00114, EC 1.4.1.13). Catalysed by glutamate synthase (NADPH) large chain: Jann_0251; glutamate synthase (NADPH) small chain: Jann_0248.
- L-Glutamate <=> (S)-1-Pyrroline-5-carboxylate. (S)-1-Pyrroline-5-carboxylate + NAD+ + 2 H2O <=> L-Glutamate + NADH + H+ (R00707, EC 1.2.1.88). Catalysed by RHH-type transcriptional regulator, proline utilization regulon repressor / proline dehydrogenase / delta 1-pyrroline-5-carboxylate dehydrogenase: Jann_3494.
- 2-Oxoglutarate <=> L-Glutamate. L-Glutamate + NAD+ + H2O <=> 2-Oxoglutarate + Ammonia + NADH + H+ (R00243, EC 1.4.1.3). Catalysed by glutamate dehydrogenase (NAD(P)+): Jann_3440.
- Glyoxylate <=> Glycolate. Glycolate + NADP+ <=> Glyoxylate + NADPH + H+ (R00465, EC 1.1.1.79). Catalysed by glyoxylate/hydroxypyruvate reductase: Jann_3650.
- (4R)-4-Hydroxy-2-oxoglutarate <=> L-erythro-4-Hydroxyglutamate. L-erythro-4-Hydroxyglutamate + 2-Oxoglutarate <=> (4R)-4-Hydroxy-2-oxoglutarate + L-Glutamate (R05052, EC 2.6.1.1). Catalysed by aspartate aminotransferase: Jann_2654; aspartate aminotransferase: Jann_0028.
- L-erythro-4-Hydroxyglutamate <=> L-1-Pyrroline-3-hydroxy-5-carboxylate. L-1-Pyrroline-3-hydroxy-5-carboxylate + NAD+ + 2 H2O <=> L-erythro-4-Hydroxyglutamate + NADH + H+ (R04444, EC 1.2.1.88). Catalysed by RHH-type transcriptional regulator, proline utilization regulon repressor / proline dehydrogenase / delta 1-pyrroline-5-carboxylate dehydrogenase: Jann_3494.
- L-erythro-4-Hydroxyglutamate <=> L-1-Pyrroline-3-hydroxy-5-carboxylate. L-1-Pyrroline-3-hydroxy-5-carboxylate + NADP+ + 2 H2O <=> L-erythro-4-Hydroxyglutamate + NADPH + H+ (R04445, EC 1.2.1.88). Catalysed by RHH-type transcriptional regulator, proline utilization regulon repressor / proline dehydrogenase / delta 1-pyrroline-5-carboxylate dehydrogenase: Jann_3494.
- L-erythro-4-Hydroxyglutamate <=> L-4-Hydroxyglutamate semialdehyde. L-erythro-4-Hydroxyglutamate + NADH + H+ <=> L-4-Hydroxyglutamate semialdehyde + NAD+ + H2O (R05051, EC 1.2.1.88). Catalysed by RHH-type transcriptional regulator, proline utilization regulon repressor / proline dehydrogenase / delta 1-pyrroline-5-carboxylate dehydrogenase: Jann_3494.
- (4R)-4-Hydroxy-2-oxoglutarate <=> L-erythro-4-Hydroxyglutamate. D-Aspartate + (4R)-4-Hydroxy-2-oxoglutarate <=> Oxaloacetate + L-erythro-4-Hydroxyglutamate (R05053, EC 2.6.1.21). Catalysed by D-alanine transaminase: Jann_0363.
- Glyoxylate <=> Glycolate. Glycolate + Acceptor <=> Glyoxylate + Reduced acceptor (R00476, EC 1.1.99.14). Catalysed by glycolate dehydrogenase FAD-linked subunit: Jann_0690; glycolate dehydrogenase FAD-binding subunit: Jann_0691; glycolate dehydrogenase iron-sulfur subunit: Jann_0693.
- L-Serine + Glyoxylate <=> Glycine + Hydroxypyruvate. L-Serine + Pyruvate <=> Hydroxypyruvate + L-Alanine (R00585, EC 2.6.1.51). Catalysed by alanine-glyoxylate transaminase / serine-glyoxylate transaminase / serine-pyruvate transaminase: Jann_1162, Jann_2602, Jann_3472.
- Glycine <=> L-Threonine. L-Threonine <=> Glycine + Acetaldehyde (R00751, EC 4.1.2.48). Catalysed by threonine aldolase: Jann_2851.
- alpha-Aminopropiononitrile <=> Alanine. alpha-Aminopropiononitrile + 2 H2O <=> Alanine + Ammonia (R03542, EC 3.5.5.1). Catalysed by nitrilase: Jann_3735.
- gamma-Amino-gamma-cyanobutanoate <=> Glutamate. gamma-Amino-gamma-cyanobutanoate + 2 H2O <=> Glutamate + Ammonia (R01887, EC 3.5.5.1). Catalysed by nitrilase: Jann_3735.
- Pyruvate <=> (S)-Lactate. (S)-Lactate + 2 Ferricytochrome c <=> Pyruvate + 2 Ferrocytochrome c + 2 H+ (R00196, EC 1.1.2.3). Catalysed by L-lactate dehydrogenase (cytochrome): Jann_2778, Jann_3598.
- Acetate <=> Acetyl adenylate. ATP + Acetate <=> Diphosphate + Acetyl adenylate (R00316, EC 6.2.1.1). Catalysed by acetyl-CoA synthetase: Jann_3285, Jann_3703.
- Acetyl adenylate <=> Acetyl-CoA. Acetyl adenylate + CoA <=> AMP + Acetyl-CoA (R00236, EC 6.2.1.1). Catalysed by acetyl-CoA synthetase: Jann_3285, Jann_3703.
- Acetaldehyde <=> Acetate. Acetaldehyde + NAD+ + H2O <=> Acetate + NADH + H+ (R00710, EC 1.2.1.3). Catalysed by aldehyde dehydrogenase (NAD+): Jann_0776, Jann_0786, Jann_4025.
- alpha-D-Ribose 1-methylphosphonate 5-triphosphate <=> alpha-D-Ribose 1-methylphosphonate 5-phosphate. alpha-D-Ribose 1-methylphosphonate 5-triphosphate + H2O <=> alpha-D-Ribose 1-methylphosphonate 5-phosphate + Diphosphate (R10186, EC 3.6.1.63). Catalysed by alpha-D-ribose 1-methylphosphonate 5-triphosphate diphosphatase: Jann_2853, Jann_3357.
- alpha-D-Ribose 1,2-cyclic phosphate 5-phosphate <=> D-Ribose 1,5-bisphosphate. alpha-D-Ribose 1,2-cyclic phosphate 5-phosphate + H2O <=> D-Ribose 1,5-bisphosphate (R10205, EC 3.1.4.55). Catalysed by phosphoribosyl 1,2-cyclic phosphate phosphodiesterase: Jann_1274.
- D-Ribose 1,5-bisphosphate <=> 5-Phospho-alpha-D-ribose 1-diphosphate. D-Ribose 1,5-bisphosphate + ATP <=> 5-Phospho-alpha-D-ribose 1-diphosphate + ADP (R06836, EC 2.7.4.23). Catalysed by ribose 1,5-bisphosphokinase: Jann_2855.
- (S)-Lactate <=> Lactoyl-CoA. Lactoyl-CoA + Propanoate <=> (S)-Lactate + Propanoyl-CoA (R01449, EC 2.8.3.1). Catalysed by propionate CoA-transferase: Jann_3939.
- Pyruvate <=> (R)-Lactate. (R)-Lactate + 2 Ferricytochrome c <=> Pyruvate + 2 Ferrocytochrome c + 2 H+ (R00197, EC 1.1.2.4). Catalysed by D-lactate dehydrogenase (cytochrome): Jann_1937.
- Pyruvate <=> Acetyl-CoA. Pyruvate + CoA + NAD+ <=> Acetyl-CoA + CO2 + NADH + H+ (R00209, EC 1.2.1.104). Catalysed by pyruvate dehydrogenase E1 component subunit alpha: Jann_1691; pyruvate dehydrogenase E1 component subunit beta: Jann_1690; pyruvate dehydrogenase E1 component: Jann_3557; dihydrolipoyl dehydrogenase: Jann_0837, Jann_1720; pyruvate dehydrogenase E2 component (dihydrolipoyllysine-residue acetyltransferase): Jann_1688.
- Pyruvate <=> L-Cysteine. L-Cysteine + H2O <=> Hydrogen sulfide + Pyruvate + Ammonia (R00782, EC 4.4.1.13). Catalysed by cysteine-S-conjugate beta-lyase: Jann_0465.
- L-Cystine <=> Thiocysteine. L-Cystine + H2O <=> Pyruvate + Ammonia + Thiocysteine (R02408, EC 4.4.1.13). Catalysed by cysteine-S-conjugate beta-lyase: Jann_0465.
- L-Cysteate <=> 3-Sulfopyruvate. L-Cysteate + 2-Oxoglutarate <=> 3-Sulfopyruvate + L-Glutamate (R02433, EC 2.6.1.1). Catalysed by aspartate aminotransferase: Jann_2654; aspartate aminotransferase: Jann_0028.
- Pyruvate <=> D-Alanine. D-Alanine + 2-Oxoglutarate <=> Pyruvate + D-Glutamate (R01148, EC 2.6.1.21). Catalysed by D-alanine transaminase: Jann_0363.
- D-Alanine <=> D-Alanyl-D-alanine. ATP + 2 D-Alanine <=> ADP + Orthophosphate + D-Alanyl-D-alanine (R01150, EC 6.3.2.4). Catalysed by D-alanine-D-alanine ligase: Jann_2753.
- Pyruvate <=> D-Alanine. D-Amino acid + Pyruvate <=> 2-Oxo acid + D-Alanine (R01344, EC 2.6.1.21). Catalysed by D-alanine transaminase: Jann_0363.
- Pyruvate <=> Mercaptopyruvate. Mercaptopyruvate + Thioredoxin <=> Hydrogen sulfide + Pyruvate + Thioredoxin disulfide (R03105, EC 2.8.1.2). Catalysed by thiosulfate/3-mercaptopyruvate sulfurtransferase: Jann_0030.
- D-Cysteine <=> Pyruvate. D-Cysteine + H2O <=> Hydrogen sulfide + Ammonia + Pyruvate (R01874, EC 4.4.1.15). Catalysed by D-cysteine desulfhydrase: Jann_2876.
- 3-Sulfinylpyruvate <=> 3-Sulfino-L-alanine. 3-Sulfino-L-alanine + 2-Oxoglutarate <=> 3-Sulfinylpyruvate + L-Glutamate (R02619, EC 2.6.1.1). Catalysed by aspartate aminotransferase: Jann_2654; aspartate aminotransferase: Jann_0028.
- L-Cysteine + [Enzyme]-cysteine <=> [Enzyme]-S-sulfanylcysteine. [Enzyme]-cysteine + L-Cysteine <=> [Enzyme]-S-sulfanylcysteine + L-Alanine (R07460, EC 2.8.1.7). Catalysed by cysteine desulfurase: Jann_2365.
- Sulfoacetaldehyde <=> Acetyl phosphate. Sulfoacetaldehyde + Orthophosphate <=> Acetyl phosphate + Sulfite (R05651, EC 2.3.3.15). Catalysed by sulfoacetaldehyde acetyltransferase: Jann_2846.
- Mercaptopyruvate <=> L-Cysteine. L-Cysteine + 2-Oxoglutarate <=> Mercaptopyruvate + Glutamate (R00896, EC 2.6.1.1). Catalysed by aspartate aminotransferase: Jann_2654; aspartate aminotransferase: Jann_0028.
- Phosphoenolpyruvate <=> Pyruvate. Nucleoside triphosphate + Pyruvate <=> NDP + Phosphoenolpyruvate (R02320, EC 2.7.1.40). Catalysed by pyruvate kinase: Jann_0447.
- Glycine + Glyoxylate <=> D-erythro-3-Hydroxyaspartate. D-erythro-3-Hydroxyaspartate <=> Glycine + Glyoxylate (R09718, EC 4.1.3.41). Catalysed by 3-hydroxy-D-aspartate aldolase: Jann_2604.
- D-erythro-3-Hydroxyaspartate <=> Iminoaspartate. D-erythro-3-Hydroxyaspartate <=> Iminoaspartate + H2O (R13464, EC 4.2.1.184). Catalysed by (3S)-3-hydroxy-D-aspartate dehydratase: Jann_2603.
- Glyoxylate <=> Glycolate. Glycolate + NAD+ <=> Glyoxylate + NADH + H+ (R00717, EC 1.1.1.26). Catalysed by glyoxylate reductase: Jann_0915.
- 2-Oxoglutarate <=> Succinyl-CoA. 2-Oxoglutarate + CoA + NAD+ <=> Succinyl-CoA + CO2 + NADH + H+ (R08549, EC 1.2.1.105). Catalysed by 2-oxoglutarate dehydrogenase E1 component: Jann_0831; dihydrolipoyl dehydrogenase: Jann_0837, Jann_1720; 2-oxoglutarate dehydrogenase E2 component (dihydrolipoamide succinyltransferase): Jann_0832.
- D-Glutamate <=> D-Glutamine. D-Glutamine + H2O <=> D-Glutamate + Ammonia (R01579, EC 3.5.1.2). Catalysed by phosphoribosylformylglycinamidine synthase subunit PurQ / glutaminase: Jann_2543.

The pathway described above: Metabolic pathways - Jannaschia sp. CCS1
KEGG pathway jan01100
